EMBL GEMs Streptococcus cristatus AS 1 3089: Transport, Outer Membrane Porin
Organism: Streptococcus cristatus AS 1 3089
21 reactions.
The model file names no subsystems; reactions are grouped by the subsystem or pathway that their identifiers have in BiGG, VMH, KEGG or MetaCyc, so a group may be only a fragment of its pathway.

1. LalaDgluMdapDala (pentapeptide) transport via diffusion (extracellular to periplasm) (4PEPTtex)
   L-alanine-D-glutamate-meso-2,6-diaminoheptanedioate-D-alanine [extracellular space] <=> L-alanine-D-glutamate-meso-2,6-diaminoheptanedioate-D-alanine [periplasm]

2. 5-Dehydro-D-gluconate transport via diffusion (extracellular to periplasm) (5DGLCNtex)
   5-Dehydro-D-gluconate [extracellular space] <=> 5-Dehydro-D-gluconate [periplasm]

3. Acetate transport via diffusion (extracellular to periplasm) (ACtex)
   Acetate [extracellular space] <=> Acetate [periplasm]

4. Adenine transport via diffusion (extracellular to periplasm) (ADEtex)
   Adenine [extracellular space] <=> Adenine [periplasm]

5. Agmatine transport via diffusion (extracellular to periplasm) (AGMtex)
   Agmatine [extracellular space] <=> Agmatine [periplasm]

6. GlcNAc-anhMurNAc transport via diffusion (extracellular to periplasm) (ANHGMtex)
   N-Acetyl-D-glucosamine(anhydrous)N-Acetylmuramic acid [extracellular space] <=> N-Acetyl-D-glucosamine(anhydrous)N-Acetylmuramic acid [periplasm]

7. Chloride (Cl-1) transport via diffusion (extracellular to periplasm) (CLtex)
   Chloride [extracellular space] <=> Chloride [periplasm]

8. L-carnitine transport via diffusion (extracellular to periplasm) (CRNtex)
   L-Carnitine [extracellular space] <=> L-Carnitine [periplasm]

9. D-arabinose transport via diffusion (extracellular to periplasm) (DARBtex)
   D Arabinose [extracellular space] <=> D Arabinose [periplasm]

10. Iron (II) transport via diffusion (extracellular to periplasm) (FE2tex)
   Fe2+ [extracellular space] <=> Fe2+ [periplasm]

11. Glycero-3-phosphoethanolamine transport via diffusion (extracellular to periplasm) (G3PEtex)
   Sn-Glycero-3-phosphoethanolamine [extracellular space] <=> Sn-Glycero-3-phosphoethanolamine [periplasm]

12. H2O transport via diffusion (extracellular to periplasm) (H2Otex)
   H2O [extracellular space] <=> H2O [periplasm]
   Genes: none (spontaneous)

13. L-histidine transport via diffusion (extracellular to periplasm) (HIStex)
   L-Histidine [extracellular space] <=> L-Histidine [periplasm]

14. Potassium transport via diffusion (extracellular to periplasm) (Ktex)
   Potassium [extracellular space] <=> Potassium [periplasm]

15. L-lysine transport via diffusion (extracellular to periplasm) (LYStex)
   L-Lysine [extracellular space] <=> L-Lysine [periplasm]

16. 2-O-alpha-mannosyl-D-glycerate transport via diffusion (extracellular to periplasm) (MANGLYCtex)
   2(alpha-D-Mannosyl)-D-glycerate [extracellular space] <=> 2(alpha-D-Mannosyl)-D-glycerate [periplasm]

17. Magnesium (Mg+2) transport via diffusion (extracellular to periplasm) (MG2tex)
   Magnesium [extracellular space] <=> Magnesium [periplasm]

18. Ammonia transport via diffusion (extracellular to periplasm) (NH4tex)
   Ammonium [extracellular space] <=> Ammonium [periplasm]
   Genes: none (spontaneous)

19. Nitrite transport via diffusion (extracellular to periplasm) (NO2tex)
   Nitrite [extracellular space] <=> Nitrite [periplasm]

20. Ornithine transport via diffusion (extracellular to periplasm) (ORNtex)
   Ornithine [extracellular space] <=> Ornithine [periplasm]

21. L-serine transport via diffusion (extracellular to periplasm) (SERtex)
   L-Serine [extracellular space] <=> L-Serine [periplasm]